One subsystem of SRR9219846.asm1 (Gibbons-Lab/2021_microbiome_course_data), a genome-scale metabolic model of an organism or community that the file does not name: 11 reactions and 11 genes.
The model file names no subsystems; reactions are grouped by the subsystem or pathway that their identifiers have in BiGG, VMH, KEGG or MetaCyc, so a group may be only a fragment of its pathway.

reaction | equation | compartment | EC | gene rule | PMID
5-aminopentanoate:2-oxoglutarate aminotransferase | 5-Aminopentanoate + 2-Oxoglutarate <=> L-Glutamate + 5-Oxopentanoate | cytosol | 2.6.1.48 | k141_47_5 | -
Glutarate-semialdehyde:NAD+ oxidoreductase | H2O + NAD+ + 5-Oxopentanoate <=> Glutarate + 2 H+ + NADH | cytosol | 1.2.1.20 | k141_34_36 or k141_47_4 | -
Glutaryl-CoA synthetase | ATP + CoA + Glutarate => ADP + Glutaryl-CoA mitochondria + Phosphate | cytosol | 6.2.1.6 | k141_83_26 | -
Glutaryl CoAdihydrolipoamide S succinyltransferase | S-Glutaryldihydrolipoamide + CoA <=> Dihydrolipoamide + Glutaryl-CoA mitochondria | cytosol | 2.3.1.61 | k141_83_28 or k141_83_29 | -
Glutaryl-CoA dehydrogenase (citosol) | FAD + Glutaryl-CoA mitochondria + H+ => Crotonoyl-CoA + CO2 + FADH2 | cytosol | 1.3.8.6, 1.3.99.7 | k141_214_80 | -
Glutarate hydroxylase | 2-Oxoglutarate + Glutarate + O2 => (S)-2-Hydroxyglutarate + CO2 + Succinate | cytosol | - | k141_47_2 | -
Lysine racemase | L-Lysine <=> D-Lysine | cytosol | 5.1.1.5, 5.1.1.9 | k141_68_20 | -
D Amino acid dehydrogenase | FAD + H2O + D-Lysine => 6-Amino-2-oxohexanoate + FADH2 + Ammonium | cytosol | - | k141_23_21 | -
D Lysine2 oxoglutarate aminotransferase | 2-Oxoglutarate + D-Lysine <=> 6-Amino-2-oxohexanoate + D-Glutamate | cytosol | - | k141_68_19 | -
D Lysinepyruvate aminotransferase | D-Lysine + Pyruvate <=> 6-Amino-2-oxohexanoate + D-Alanine | cytosol | - | k141_68_19 | -
2 Oxoadipatelipoamde 2 oxidoreductase decarboxylating and acceptor succinylating | 2 Oxoadipate + H+ + Lipoamide => S-Glutaryldihydrolipoamide + CO2 | cytosol | 1.2.4.2 | k141_83_28 | -

Subsystem: Lysine metabolism